One subsystem of The Consensus Genome-Scale Metabolic Model of Yeast (SysBioChalmers/MESBcourse), a genome-scale metabolic model of an organism or community that the file does not name: 18 reactions and 12 genes.

1. aldehyde dehydrogenase (acetaldehyde, NADP), EC 1.2.1.4
   acetaldehyde + H2O + NADP(+) → acetate + 2 H+ + NADPH  (cytoplasm)
   Genes: COBRAProtein849 [ALD6]
   Evidence: PMID 15256563

2. aldehyde dehydrogenase (acetylaldehyde, NAD), EC 1.2.1.5
   acetaldehyde + H2O + NAD → acetate + 2 H+ + NADH  (mitochondrion)
   Genes: COBRAProtein837 [ALD4]
   Evidence: PMID 15256563

3. aldehyde dehydrogenase (acetylaldehyde, NADP), EC 1.2.1.5
   acetaldehyde + H2O + NADP(+) → acetate + 2 H+ + NADPH  (mitochondrion)
   Genes: COBRAProtein274 [ALD5] or COBRAProtein837 [ALD4]
   Evidence: PMID 15256563

4. aldehyde dehydrogenase (indole-3-acetaldehyde, NAD), EC 1.2.1.5
   H2O + indol-3-ylacetaldehyde + NAD → 2 H+ + indole-3-acetate + NADH  (mitochondrion)
   Genes: COBRAProtein837 [ALD4]

5. aldehyde dehydrogenase (indole-3-acetaldehyde, NADP), EC 1.2.1.4
   H2O + indol-3-ylacetaldehyde + NADP(+) → 2 H+ + indole-3-acetate + NADPH  (cytoplasm)
   Genes: COBRAProtein849 [ALD6]

6. aldehyde dehydrogenase (indole-3-acetaldehyde, NADP), EC 1.2.1.5
   H2O + indol-3-ylacetaldehyde + NADP(+) → 2 H+ + indole-3-acetate + NADPH  (mitochondrion)
   Genes: COBRAProtein274 [ALD5] or COBRAProtein837 [ALD4]
   Evidence: PMID 9675847

7. aldehyde dehydrogenase (phenylacetaldehyde, NAD), EC 1.2.1.3
   H2O + NAD + phenylacetaldehyde → 2 H+ + NADH + phenylacetic acid  (cytoplasm)
   Genes: COBRAProtein687 [ALD3] or COBRAProtein688 [ALD2]
   Evidence: PMID 8801420

8. Aminobutyraldehyde dehydrogenase, EC 1.2.1.5
   4-aminobutanal + H2O + NAD → gamma-aminobutyrate + 2 H+ + NADH  (mitochondrion)
   Genes: COBRAProtein837 [ALD4]

9. poylamine oxidase, EC 1.5.3.17
   H2O + N(1)-acetylspermine + oxygen → 3-aminopropanal + hydrogen peroxide + N(1)-acetylspermidine  (cytoplasm)
   Genes: COBRAProtein673 [FMS1]
   Evidence: PMID 12670477

10. aldehyde dehydrogenase (3-aminopropanal, NAD), EC 1.2.1.3
   3-aminopropanal + H2O + NAD → beta-alanine + 2 H+ + NADH  (cytoplasm)
   Genes: COBRAProtein937 [HFD1] or COBRAProtein687 [ALD3] or COBRAProtein688 [ALD2]
   Evidence: PMID 12586697

11. pantothenate synthase, EC 6.3.2.1
   (R)-pantoate + ATP + beta-alanine → (R)-pantothenate + AMP + diphosphate + H+  (cytoplasm)
   Genes: COBRAProtein448 [PAN6]

12. polyamine oxidase, EC 1.5.3.17
   H2O + N(1)-acetylspermidine + oxygen → 3-aminopropanal + hydrogen peroxide + N-acetylputrescine  (cytoplasm)
   Genes: COBRAProtein673 [FMS1]
   Evidence: PMID 12670477

13. spermidine synthase, EC 2.5.1.16
   putrescine + S-adenosylmethioninamine → 5'-S-methyl-5'-thioadenosine + H+ + spermidine  (cytoplasm)
   Genes: COBRAProtein893 [SPE3]

14. spermine synthase, EC 2.5.1.22
   S-adenosylmethioninamine + spermidine → 5'-S-methyl-5'-thioadenosine + H+ + spermine  (cytoplasm)
   Genes: COBRAProtein604 [SPE4]

15. poylamine oxidase, EC 1.5.3.17
   H2O + oxygen + spermine → 3-aminopropanal + hydrogen peroxide + spermidine  (cytoplasm)
   Genes: COBRAProtein673 [FMS1]
   Evidence: PMID 12670477

16. acetaldehyde dehydrogenase, EC 1.2.1.3
   acetaldehyde + H2O + NAD → acetate + H+ + NADH  (cytoplasm)
   Genes: COBRAProtein937 [HFD1] or COBRAProtein688 [ALD2] or COBRAProtein274 [ALD5] or COBRAProtein837 [ALD4]

17. 4-aminobutyrate transaminase, EC 2.6.1.19
   2-oxoglutarate + gamma-aminobutyrate → L-glutamate + succinic semialdehyde  (cytoplasm)
   Genes: COBRAProtein337 [UGA1]
   Evidence: PMID 10590462

18. glutamate decarboxylase, EC 4.1.1.15
   H+ + L-glutamate → CO2 + gamma-aminobutyrate  (cytoplasm)
   Genes: COBRAProtein699 [GAD1]
   Evidence: PMID 11031268

Genes: COBRAProtein337, COBRAProtein937, COBRAProtein687, COBRAProtein688, COBRAProtein849, COBRAProtein837, COBRAProtein274, COBRAProtein699, COBRAProtein448, COBRAProtein673, COBRAProtein893, COBRAProtein604

Subsystem: beta-Alanine metabolism